A KEGG organism pathway
Organism: Halomonas sp. MS1 (Prokaryotes > Bacteria > other Gammaproteobacteria > Halomonas)
The steps and any description are KEGG's general ones. This genome's genes are matched to them by orthology.
Only part of this genome's gene assignments is listed here.

[Reactions]
L-Leucine <=> 4-Methyl-2-oxopentanoate. L-Leucine + 2-Oxoglutarate <=> 4-Methyl-2-oxopentanoate + L-Glutamate (R01090, EC 2.6.1.42). Catalysed by branched-chain amino acid aminotransferase: NF683_10640.
Enzyme N6-(dihydrolipoyl)lysine => Enzyme N6-(lipoyl)lysine. Enzyme N6-(dihydrolipoyl)lysine + NAD+ <=> Enzyme N6-(lipoyl)lysine + NADH + H+ (R07618, EC 1.8.1.4). Catalysed by dihydrolipoyl dehydrogenase: lpdA (NF683_12755).
(S)-3-Hydroxy-3-methylglutaryl-CoA => Acetoacetate. (S)-3-Hydroxy-3-methylglutaryl-CoA <=> Acetyl-CoA + Acetoacetate (R01360, EC 4.1.3.4). Catalysed by hydroxymethylglutaryl-CoA lyase: NF683_03740.
2-Methylbut-2-enoyl-CoA => (2S,3S)-3-Hydroxy-2-methylbutanoyl-CoA. (2S,3S)-3-Hydroxy-2-methylbutanoyl-CoA <=> 2-Methylbut-2-enoyl-CoA + H2O (R04204, EC 4.2.1.17). Catalysed by 3-hydroxyacyl-CoA dehydrogenase / enoyl-CoA hydratase / 3-hydroxybutyryl-CoA epimerase / enoyl-CoA isomerase: fadB (NF683_14125).
(2S,3S)-3-Hydroxy-2-methylbutanoyl-CoA <=> 2-Methylacetoacetyl-CoA. (2S,3S)-3-Hydroxy-2-methylbutanoyl-CoA + NAD+ <=> 2-Methylacetoacetyl-CoA + NADH + H+ (R04203, EC 1.1.1.35). Catalysed by 3-hydroxyacyl-CoA dehydrogenase / enoyl-CoA hydratase / 3-hydroxybutyryl-CoA epimerase / enoyl-CoA isomerase: fadB.
2-Methylprop-2-enoyl-CoA => (S)-3-Hydroxyisobutyryl-CoA. 2-Methylprop-2-enoyl-CoA + H2O <=> (S)-3-Hydroxyisobutyryl-CoA (R04224, EC 4.2.1.17). Catalysed by 3-hydroxyacyl-CoA dehydrogenase / enoyl-CoA hydratase / 3-hydroxybutyryl-CoA epimerase / enoyl-CoA isomerase: fadB.
Methylmalonate => (R)-Methylmalonyl-CoA. Methylmalonate + CoA + ATP <=> (R)-Methylmalonyl-CoA + AMP + Diphosphate (R03383, EC 6.2.1.-). Catalysed by malonyl-CoA/methylmalonyl-CoA synthetase: NF683_04015.
3-Methylcrotonyl-CoA <=> 3-Hydroxyisovaleryl-CoA. 3-Hydroxyisovaleryl-CoA <=> 3-Methylcrotonyl-CoA + H2O (R04137, EC 4.2.1.17). Catalysed by 3-hydroxyacyl-CoA dehydrogenase / enoyl-CoA hydratase / 3-hydroxybutyryl-CoA epimerase / enoyl-CoA isomerase: fadB.
L-Valine <=> 3-Methyl-2-oxobutanoic acid. L-Valine + 2-Oxoglutarate <=> 3-Methyl-2-oxobutanoic acid + L-Glutamate (R01214, EC 2.6.1.42). Catalysed by branched-chain amino acid aminotransferase: NF683_10640.
2-Methyl-3-oxopropanoate => Propanoyl-CoA. 2-Methyl-3-oxopropanoate + CoA + NAD+ <=> Propanoyl-CoA + CO2 + NADH + H+ (R00922, EC 1.2.1.27). Catalysed by malonate-semialdehyde dehydrogenase (acetylating) / methylmalonate-semialdehyde dehydrogenase: NF683_04665.
L-Isoleucine <=> (S)-3-Methyl-2-oxopentanoic acid. L-Isoleucine + 2-Oxoglutarate <=> (S)-3-Methyl-2-oxopentanoic acid + L-Glutamate (R02199, EC 2.6.1.42). Catalysed by branched-chain amino acid aminotransferase: NF683_10640.
L-3-Aminoisobutanoate <=> (S)-Methylmalonate semialdehyde. L-3-Aminoisobutanoate + 2-Oxoglutarate <=> (S)-Methylmalonate semialdehyde + L-Glutamate (R04188, EC 2.6.1.22). Catalysed by 4-aminobutyrate aminotransferase / (S)-3-amino-2-methylpropionate transaminase / 5-aminovalerate transaminase: gabT (NF683_04395), gabT (NF683_10795).

This pathway is Valine, leucine and isoleucine degradation - Halomonas sp. MS1.
KEGG pathway hams00280
Class: Metabolism > Amino acid metabolism

[Modules complete in this genome]
Leucine degradation, leucine => acetoacetate + acetyl-CoA (M00036)
